Pathway: 2-Oxocarboxylic acid metabolism - Aliarcobacter skirrowii
KEGG pathway ask01210
Organism: Aliarcobacter skirrowii (Prokaryotes > Bacteria > Campylobacterota > Aliarcobacter)
Derived from the reference map by orthology, which does not show that the pathway is active here.
Class: Pathway map

2-Oxocarboxylic acids, also called 2-oxo acids and alpha-keto acids, are the most elementary set of metabolites that includes pyruvate (2-oxopropanoate), 2-oxobutanoate, oxaloacetate (2-oxosuccinate) and 2-oxoglutarate. This diagram illustrates the architecture of chain extension and modification reaction modules for 2-oxocarboxylic acids. The chain extension module RM001 is a tricarboxylic pathway where acetyl-CoA derived carbon is used to extend the chain length by one. The chain modification modules RM002 (including RM032) and RM033, together with a reductive amination step (RC00006 or RC00036), generate basic and branched-chain amino acids, respectively. The modification module RM030 is used in the biosynthesis of glucosinolates, a class of plant secondary metabolites, for conversion to oxime followed by addition of thio-glucose moiety. Furthermore, the chain extension from 2-oxoadipate to 2-oxosuberate is followed by coenzyme B biosynthesis in methonogenic archaea.

Valine/isoleucine biosynthesis, pyruvate => valine / 2-oxobutanoate => isoleucine (module M00019, complete in this genome):
(1) Pyruvate => (S)-2-Acetolactate. (S)-2-Acetolactate + CO2 <=> 2 Pyruvate (R00226, EC 2.2.1.6). Catalysed by acetolactate synthase I/II/III large subunit: EI285_05105, EI285_09530; acetolactate synthase I/III small subunit: ilvN (EI285_05100).
(2) (S)-2-Acetolactate <=> 3-Hydroxy-3-methyl-2-oxobutanoic acid (R05071, EC 1.1.1.86). Catalysed by ketol-acid reductoisomerase: ilvC (EI285_08615).
(3) 3-Hydroxy-3-methyl-2-oxobutanoic acid => (R)-2,3-Dihydroxy-3-methylbutanoate. (R)-2,3-Dihydroxy-3-methylbutanoate + NADP+ <=> 3-Hydroxy-3-methyl-2-oxobutanoic acid + NADPH + H+ (R04440, EC 1.1.1.86). Catalysed by ketol-acid reductoisomerase: ilvC.
Alternative to steps 2-3: (S)-2-Acetolactate => (R)-2,3-Dihydroxy-3-methylbutanoate. (R)-2,3-Dihydroxy-3-methylbutanoate + NADP+ <=> (S)-2-Acetolactate + NADPH + H+ (R04439, EC 1.1.1.86). Catalysed by ketol-acid reductoisomerase: ilvC.
(4) (R)-2,3-Dihydroxy-3-methylbutanoate => 3-Methyl-2-oxobutanoic acid. (R)-2,3-Dihydroxy-3-methylbutanoate <=> 3-Methyl-2-oxobutanoic acid + H2O (R04441, EC 4.2.1.9). Catalysed by dihydroxy-acid dehydratase: ilvD (EI285_08680).
(5) 3-Methyl-2-oxobutanoic acid <=> L-Valine. L-Valine + 2-Oxoglutarate <=> 3-Methyl-2-oxobutanoic acid + L-Glutamate (R01214, EC 2.6.1.42). Catalysed by branched-chain amino acid aminotransferase: EI285_00465.
(6) New starting compound: 2-Oxobutanoate => (S)-2-Aceto-2-hydroxybutanoate. Pyruvate + 2-Oxobutanoate <=> (S)-2-Aceto-2-hydroxybutanoate + CO2 (R08648, EC 2.2.1.6). Catalysed by acetolactate synthase I/II/III large subunit: EI285_05105, EI285_09530; acetolactate synthase I/III small subunit: ilvN.
(7) (S)-2-Aceto-2-hydroxybutanoate <=> (R)-3-Hydroxy-3-methyl-2-oxopentanoate (R05069, EC 1.1.1.86). Catalysed by ketol-acid reductoisomerase: ilvC.
(8) (R)-3-Hydroxy-3-methyl-2-oxopentanoate => (R)-2,3-Dihydroxy-3-methylpentanoate. (R)-2,3-Dihydroxy-3-methylpentanoate + NADP+ <=> (R)-3-Hydroxy-3-methyl-2-oxopentanoate + NADPH + H+ (R05068, EC 1.1.1.86). Catalysed by ketol-acid reductoisomerase: ilvC.
(9) (R)-2,3-Dihydroxy-3-methylpentanoate => (S)-3-Methyl-2-oxopentanoic acid. (R)-2,3-Dihydroxy-3-methylpentanoate <=> (S)-3-Methyl-2-oxopentanoic acid + H2O (R05070, EC 4.2.1.9). Catalysed by dihydroxy-acid dehydratase: ilvD.
(10) (S)-3-Methyl-2-oxopentanoic acid <=> L-Isoleucine. L-Isoleucine + 2-Oxoglutarate <=> (S)-3-Methyl-2-oxopentanoic acid + L-Glutamate (R02199, EC 2.6.1.42). Catalysed by branched-chain amino acid aminotransferase: EI285_00465.

Citrate cycle, first carbon oxidation, oxaloacetate => 2-oxoglutarate (module M00010, complete in this genome):
(1) Oxaloacetate + Acetyl-CoA => Citrate. Citrate + CoA <=> Acetyl-CoA + H2O + Oxaloacetate (R00351, EC 2.3.3.1, 2.3.3.5). Catalysed by citrate synthase: EI285_08385; 2-methylcitrate synthase: EI285_08500.
(2) Citrate => Isocitrate. Citrate <=> cis-Aconitate + H2O (R01325, EC 4.2.1.3). Catalysed by aconitate hydratase 2 / 2-methylisocitrate dehydratase: EI285_04790. Then: Isocitrate <=> cis-Aconitate + H2O (R01900, EC 4.2.1.3). Catalysed by aconitate hydratase 2 / 2-methylisocitrate dehydratase: EI285_04790. Alternatively: Citrate <=> Isocitrate (R01324, EC 4.2.1.3). Catalysed by aconitate hydratase 2 / 2-methylisocitrate dehydratase: EI285_04790.
(3) Isocitrate => 2-Oxoglutarate. Isocitrate + NADP+ <=> Oxalosuccinate + NADPH + H+ (R01899, EC 1.1.1.42). Catalysed by isocitrate dehydrogenase: EI285_05835. Then: Oxalosuccinate <=> 2-Oxoglutarate + CO2 (R00268, EC 1.1.1.42). Catalysed by isocitrate dehydrogenase: EI285_05835. Alternatively: Isocitrate + NADP+ <=> 2-Oxoglutarate + CO2 + NADPH + H+ (R00267, EC 1.1.1.42). Catalysed by isocitrate dehydrogenase: EI285_05835.

Ornithine biosynthesis, glutamate => ornithine (module M00028, complete in this genome):
(1) L-Glutamate => N-Acetyl-L-glutamate. Acetyl-CoA + L-Glutamate <=> CoA + N-Acetyl-L-glutamate (R00259, EC 2.3.1.1). Catalysed by amino-acid N-acetyltransferase: EI285_03055; glutamate N-acetyltransferase / amino-acid N-acetyltransferase: argJ (EI285_06670).
(2) N-Acetyl-L-glutamate => N-Acetyl-L-glutamate 5-phosphate. ATP + N-Acetyl-L-glutamate <=> ADP + N-Acetyl-L-glutamate 5-phosphate (R02649, EC 2.7.2.8). Catalysed by acetylglutamate kinase: argB (EI285_01435).
(3) N-Acetyl-L-glutamate 5-phosphate => N-Acetyl-L-glutamate 5-semialdehyde. N-Acetyl-L-glutamate 5-semialdehyde + Orthophosphate + NADP+ <=> N-Acetyl-L-glutamate 5-phosphate + NADPH + H+ (R03443, EC 1.2.1.38). Catalysed by N-acetyl-gamma-glutamyl-phosphate reductase: argC (EI285_02915).
(4) N-Acetyl-L-glutamate 5-semialdehyde => N-Acetylornithine. N-Acetylornithine + 2-Oxoglutarate <=> N-Acetyl-L-glutamate 5-semialdehyde + L-Glutamate (R02283, EC 2.6.1.11). Catalysed by acetylornithine/N-succinyldiaminopimelate aminotransferase: EI285_01560.
(5) N-Acetylornithine => L-Ornithine. N-Acetylornithine + L-Glutamate <=> L-Ornithine + N-Acetyl-L-glutamate (R02282, EC 2.3.1.35). Catalysed by glutamate N-acetyltransferase / amino-acid N-acetyltransferase: argJ.

Leucine biosynthesis, 2-oxoisovalerate => 2-oxoisocaproate (module M00432, complete in this genome):
(1) 3-Methyl-2-oxobutanoic acid + Acetyl-CoA => alpha-Isopropylmalate. alpha-Isopropylmalate + CoA <=> Acetyl-CoA + 3-Methyl-2-oxobutanoic acid + H2O (R01213, EC 2.3.3.13). Catalysed by 2-isopropylmalate synthase: EI285_02060, EI285_02595.
(2) alpha-Isopropylmalate => (2R,3S)-3-Isopropylmalate. alpha-Isopropylmalate <=> 2-Isopropylmaleate + H2O (R03968, EC 4.2.1.33). Catalysed by 3-isopropylmalate/(R)-2-methylmalate dehydratase large subunit: leuC (EI285_00760); 3-isopropylmalate/(R)-2-methylmalate dehydratase small subunit: EI285_03340. Then: (2R,3S)-3-Isopropylmalate <=> 2-Isopropylmaleate + H2O (R04001, EC 4.2.1.33). Catalysed by 3-isopropylmalate/(R)-2-methylmalate dehydratase large subunit: leuC; 3-isopropylmalate/(R)-2-methylmalate dehydratase small subunit: EI285_03340.
(3) (2R,3S)-3-Isopropylmalate => 4-Methyl-2-oxopentanoate. (2R,3S)-3-Isopropylmalate + NAD+ <=> (2S)-2-Isopropyl-3-oxosuccinate + NADH + H+ (R04426, EC 1.1.1.85). Catalysed by 3-isopropylmalate dehydrogenase: leuB (EI285_03345). Then: 4-Methyl-2-oxopentanoate + CO2 <=> (2S)-2-Isopropyl-3-oxosuccinate (R01652). Non-enzymatic.

Ectoine biosynthesis, aspartate => ectoine (module M00033, complete in this genome):
(1) L-Aspartate => 4-Phospho-L-aspartate. ATP + L-Aspartate <=> ADP + 4-Phospho-L-aspartate (R00480, EC 2.7.2.4). Catalysed by aspartate kinase: EI285_04980.
(2) 4-Phospho-L-aspartate => L-Aspartate 4-semialdehyde. L-Aspartate 4-semialdehyde + Orthophosphate + NADP+ <=> 4-Phospho-L-aspartate + NADPH + H+ (R02291, EC 1.2.1.11). Catalysed by aspartate-semialdehyde dehydrogenase: EI285_06655.
(3) L-Aspartate 4-semialdehyde => L-2,4-Diaminobutanoate. L-Glutamate + L-Aspartate 4-semialdehyde <=> 2-Oxoglutarate + L-2,4-Diaminobutanoate (R06977, EC 2.6.1.76). Catalysed by diaminobutyrate-2-oxoglutarate transaminase: ectB (EI285_00500).
(4) L-2,4-Diaminobutanoate => N(gamma)-Acetyldiaminobutyrate. L-2,4-Diaminobutanoate + Acetyl-CoA <=> N(gamma)-Acetyldiaminobutyrate + CoA (R06978, EC 2.3.1.178). Catalysed by L-2,4-diaminobutyric acid acetyltransferase: ectA (EI285_00495).
(5) N(gamma)-Acetyldiaminobutyrate => Ectoine. N(gamma)-Acetyldiaminobutyrate <=> H2O + Ectoine (R06979, EC 4.2.1.108). Catalysed by L-ectoine synthase: EI285_00505.

Isoleucine biosynthesis, pyruvate => 2-oxobutanoate (module M00535, partly present):
(1) Pyruvate => (R)-2-Methylmalate. Reaction R07399. No gene is listed for this step.
(2) (R)-2-Methylmalate => 2-Methylmaleate. (R)-2-Methylmalate <=> 2-Methylmaleate + H2O (R03896, EC 4.2.1.35). Catalysed by 3-isopropylmalate/(R)-2-methylmalate dehydratase large subunit: leuC; 3-isopropylmalate/(R)-2-methylmalate dehydratase small subunit: EI285_03340.
(3) 2-Methylmaleate => D-erythro-3-Methylmalate. 2-Methylmaleate + H2O <=> D-erythro-3-Methylmalate (R03898, EC 4.2.1.35). Catalysed by 3-isopropylmalate/(R)-2-methylmalate dehydratase large subunit: leuC; 3-isopropylmalate/(R)-2-methylmalate dehydratase small subunit: EI285_03340.
(4) D-erythro-3-Methylmalate => 2-Oxobutanoate. 2-Oxobutanoate + CO2 + NADH + H+ <=> D-erythro-3-Methylmalate + NAD+ (R00994, EC 1.1.1.85). Catalysed by 3-isopropylmalate dehydrogenase: leuB.

Further reactions:
Links 2-Oxoglutarate + L-Phenylalanine and L-Glutamate + Phenylpyruvate. L-Phenylalanine + 2-Oxoglutarate <=> Phenylpyruvate + L-Glutamate (R00694, EC 2.6.1.1). Catalysed by aspartate aminotransferase: EI285_04695.
Links 2-Oxoglutarate + L-Tyrosine and L-Glutamate + 3-(4-Hydroxyphenyl)pyruvate. L-Tyrosine + 2-Oxoglutarate <=> 3-(4-Hydroxyphenyl)pyruvate + L-Glutamate (R00734, EC 2.6.1.1). Catalysed by aspartate aminotransferase: EI285_04695.
2-Oxoglutarate => Succinyl-CoA. 2 Reduced ferredoxin + Succinyl-CoA + CO2 + 2 H+ <=> 2 Oxidized ferredoxin + 2-Oxoglutarate + CoA (R01197, EC 1.2.7.11, 1.2.7.3). Catalysed by 2-oxoglutarate/2-oxoacid ferredoxin oxidoreductase subunit alpha: EI285_05790; 2-oxoglutarate/2-oxoacid ferredoxin oxidoreductase subunit beta: EI285_05795; 2-oxoglutarate ferredoxin oxidoreductase subunit delta: EI285_05785; 2-oxoglutarate ferredoxin oxidoreductase subunit gamma: oorC (EI285_05800).
2-Oxoglutarate => Succinyl-CoA. 2-Oxoglutarate + CoA + NAD+ <=> Succinyl-CoA + CO2 + NADH + H+ (R08549, EC 1.2.1.105). Catalysed by dihydrolipoyl dehydrogenase: lpdA (EI285_03440).
2-Oxoadipate => Glutaryl-CoA. 2-Oxoadipate + CoA + NAD+ <=> Glutaryl-CoA + CO2 + NADH + H+ (R01933, EC 1.2.1.-). Catalysed by dihydrolipoyl dehydrogenase: lpdA.
2-Oxoadipate <=> L-2-Aminoadipate. L-2-Aminoadipate + 2-Oxoglutarate <=> 2-Oxoadipate + L-Glutamate (R01939, EC 2.6.1.39). Catalysed by 2-aminoadipate transaminase: EI285_01480.
Pyruvate => Acetyl-CoA. Pyruvate + CoA + NAD+ <=> Acetyl-CoA + CO2 + NADH + H+ (R00209, EC 1.2.1.104). Catalysed by pyruvate dehydrogenase E1 component: aceE (EI285_03450); dihydrolipoyl dehydrogenase: lpdA; pyruvate dehydrogenase E2 component (dihydrolipoyllysine-residue acetyltransferase): EI285_03445.
Pyruvate => Acetyl-CoA. 2 Reduced ferredoxin + Acetyl-CoA + CO2 + 2 H+ <=> 2 Oxidized ferredoxin + Pyruvate + CoA (R01196, EC 1.2.7.11). Catalysed by 2-oxoglutarate/2-oxoacid ferredoxin oxidoreductase subunit alpha: EI285_05790; 2-oxoglutarate/2-oxoacid ferredoxin oxidoreductase subunit beta: EI285_05795.
3-Methyl-2-oxobutanoic acid => 2-Methylpropanoyl-CoA. 3-Methyl-2-oxobutanoic acid + CoA + NAD+ <=> 2-Methylpropanoyl-CoA + CO2 + NADH + H+ (R01210, EC 1.2.1.25). Catalysed by dihydrolipoyl dehydrogenase: lpdA.
2-Oxobutanoate <=> (S)-2-Aminobutanoate. (S)-2-Aminobutanoate + 2-Oxoglutarate <=> 2-Oxobutanoate + L-Glutamate (R10991, EC 2.6.1.42). Catalysed by branched-chain amino acid aminotransferase: EI285_00465.
(S)-3-Methyl-2-oxopentanoic acid => (S)-2-Methylbutanoyl-CoA. (S)-3-Methyl-2-oxopentanoic acid + CoA + NAD+ <=> (S)-2-Methylbutanoyl-CoA + CO2 + NADH + H+ (R03171, EC 1.2.1.25). Catalysed by dihydrolipoyl dehydrogenase: lpdA.
Oxaloacetate <=> L-Aspartate. L-Aspartate + 2-Oxoglutarate <=> Oxaloacetate + L-Glutamate (R00355, EC 2.6.1.1). Catalysed by aspartate aminotransferase: EI285_04695.
alpha-Isopropylmalate => (2R,3S)-3-Isopropylmalate. (2R,3S)-3-Isopropylmalate <=> alpha-Isopropylmalate (R10170, EC 4.2.1.33). Catalysed by 3-isopropylmalate/(R)-2-methylmalate dehydratase large subunit: leuC; 3-isopropylmalate/(R)-2-methylmalate dehydratase small subunit: EI285_03340.
(2R,3S)-3-Isopropylmalate => 4-Methyl-2-oxopentanoate. (2R,3S)-3-Isopropylmalate + NAD+ <=> 4-Methyl-2-oxopentanoate + CO2 + NADH + H+ (R10052, EC 1.1.1.85). Catalysed by 3-isopropylmalate dehydrogenase: leuB.
4-Methyl-2-oxopentanoate <=> L-Leucine. L-Leucine + 2-Oxoglutarate <=> 4-Methyl-2-oxopentanoate + L-Glutamate (R01090, EC 2.6.1.42). Catalysed by branched-chain amino acid aminotransferase: EI285_00465.
4-Methyl-2-oxopentanoate => 3-Methylbutanoyl-CoA. 4-Methyl-2-oxopentanoate + CoA + NAD+ <=> 3-Methylbutanoyl-CoA + CO2 + NADH + H+ (R01651, EC 1.2.1.25). Catalysed by dihydrolipoyl dehydrogenase: lpdA.
L-Alanine <=> Pyruvate. L-Alanine + Glyoxylate <=> Pyruvate + Glycine (R00369, EC 2.6.1.-). Catalysed by 2-aminoadipate transaminase: EI285_01480.
2-(2'-Methylthio)ethylmalic acid <=> 3-(2'-Methylthio)ethylmalic acid (R08620, EC 4.2.1.170). Catalysed by 3-isopropylmalate/(R)-2-methylmalate dehydratase large subunit: leuC.
Links 2-Oxo-5-methylthiopentanoic acid and Homomethionine. 2-Oxo-5-methylthiopentanoic acid + L-Amino acid <=> Homomethionine + 2-Oxo acid (R08622, EC 2.6.1.-). Catalysed by branched-chain amino acid aminotransferase: EI285_00465.
2-(3'-Methylthio)propylmalic acid <=> 3-(3'-Methylthio)propylmalic acid (R08624, EC 4.2.1.170). Catalysed by 3-isopropylmalate/(R)-2-methylmalate dehydratase large subunit: leuC.
Links 2-Oxo-6-methylthiohexanoic acid and Dihomomethionine. 2-Oxo-6-methylthiohexanoic acid + L-Amino acid <=> Dihomomethionine + 2-Oxo acid (R08626, EC 2.6.1.-). Catalysed by branched-chain amino acid aminotransferase: EI285_00465.
2-(4'-Methylthio)butylmalic acid <=> 3-(4'-Methylthio)butylmalic acid (R08628, EC 4.2.1.170). Catalysed by 3-isopropylmalate/(R)-2-methylmalate dehydratase large subunit: leuC.
2-(5'-Methylthio)pentylmalic acid <=> 3-(5'-Methylthio)pentylmalic acid (R08634, EC 4.2.1.170). Catalysed by 3-isopropylmalate/(R)-2-methylmalate dehydratase large subunit: leuC.
2-(6'-Methylthio)hexylmalic acid <=> 3-(6'-Methylthio)hexylmalic acid (R08641, EC 4.2.1.170). Catalysed by 3-isopropylmalate/(R)-2-methylmalate dehydratase large subunit: leuC.
2-(7'-Methylthio)heptylmalic acid <=> 3-(7'-Methylthio)heptylmalic acid (R08645, EC 4.2.1.170). Catalysed by 3-isopropylmalate/(R)-2-methylmalate dehydratase large subunit: leuC.

Modules complete in this genome:
Valine/isoleucine biosynthesis, pyruvate => valine / 2-oxobutanoate => isoleucine (M00019)
Ornithine biosynthesis, glutamate => ornithine (M00028)
Ectoine biosynthesis, aspartate => ectoine (M00033)
Citrate cycle, first carbon oxidation, oxaloacetate => 2-oxoglutarate (M00010)
Leucine biosynthesis, 2-oxoisovalerate => 2-oxoisocaproate (M00432)
Pyruvate oxidation, pyruvate => acetyl-CoA (M00307)

Related pathways:
Citrate cycle (TCA cycle); Arginine biosynthesis; Alanine, aspartate and glutamate metabolism; Glycine, serine and threonine metabolism; Cysteine and methionine metabolism; Valine, leucine and isoleucine biosynthesis; Lysine biosynthesis; Pyruvate metabolism; Propanoate metabolism; Methane metabolism
